One subsystem of AGORA 1.03 Corynebacterium tuberculostearicum SK141, a genome-scale metabolic model of Corynebacterium tuberculostearicum SK141: 6 reactions and 6 genes.

reaction | equation | compartment | EC | gene rule | PMID
3-Hydroxy-L-Tyrosine Carboxy-Lyase | L-dopa + H+ → CO2 + dopaminium(1+) | cytosol | 4.1.1.28 | g.2253.peg.1986 | -
5 carboxy 2 oxohept 3 enedioate decarboxylation | 5-Carboxy-2-oxohept-3-enedioate + H+ → 2-Hydroxyhepta-2-4-dienedioate + CO2 | cytosol | - | g.2253.peg.1815 | -
Arogenate dehydrogenase (NAD+) | L-Arogenate + NAD+ ⇌ CO2 + NADH + L-tyrosine | cytosol | - | 553206.4.peg.683 | -
Arogenate dehydrogenase (NADP+) | L-Arogenate + NADP+ ⇌ CO2 + NADPH + L-tyrosine | cytosol | - | g.2253.peg.1236 | -
L-Tyrosine Carboxy-Lyase | H+ + L-tyrosine → CO2 + tyraminium | cytosol | 4.1.1.25, 4.1.1.28 | g.2253.peg.1986 | -
Tyrosine Transaminase | 2-Oxoglutarate + L-tyrosine ⇌ 3-(4-hydroxyphenyl)pyruvate + L-glutamate(1-) | cytosol | 2.6.1.1, 2.6.1.5, 2.6.1.57 | 553206.4.peg.1579 or 553206.4.peg.2012 | -

Genes: g.2253.peg.1986, g.2253.peg.1815, 553206.4.peg.683, g.2253.peg.1236, 553206.4.peg.1579, 553206.4.peg.2012

Subsystem: Tyrosine metabolism